Organism: Mus musculus
Category: Metabolic
Propagated by homology from PW035897

## Description
A triglyceride (TG, triacylglycerol, TAG, or triacylglyceride) is an ester derived from glycerol and three fatty acids. Triglycerides are the main constituents of body fat in humans and other animals, as well as vegetable fat. They are also present in the blood to enable the bidirectional transference of adipose fat and blood glucose from the liver, and are a major component of human skin oils. (Wikipedia) De novo biosynthesis of triglycerides is also known as the phosphatidic acid pathway, and it is mainly associated with the liver and adipose tissue. All membrane-localized enzymes are coloured dark green in the image. First, dihydroxyacetone phosphate (or glycerone phosphate) from glycolysis is used by the cytosolic enzyme glycerol-3-phosphate dehydrogenase [NAD(+)] to synthesize sn-glycerol 3-phosphate. Second, the mitochondrial outer membrane enzyme glycerol-3-phosphate acyltransferase esterifies an acyl-group to the sn-1 position of sn-glycerol 3-phosphate to form 1-acyl-sn-glycerol 3-phosphate (lysophosphatidic acid or LPA). The next three steps are localized to the endoplasmic reticulum membrane. The enzyme 1-acyl-sn-glycerol-3-phosphate acyltransferase converts LPA into phosphatidic acid (1,2-diacyl-sn-glycerol 3-phosphate) by esterifying an acyl-group to the sn-2 position of the glycerol backbone. Next, magnesium-dependent phosphatidate phosphatase catalyzes the conversion of phosphatidic acid into diacylglycerol. Last, the enzyme diacylglycerol O-acyltransferase synthesizes triacylglycerol from diacylglycerol and a fatty acyl-CoA.

## Proteins
Glycerol-3-phosphate dehydrogenase [NAD(+)], cytoplasmic (Gpd1, P13707); Glycerol-3-phosphate dehydrogenase [NAD(+)], cytoplasmic (Gpd1, Q5DTS5); Glycerol-3-phosphate acyltransferase; 1-acyl-sn-glycerol-3-phosphate acyltransferase

## Genes in the diagram
Gpam, Agpat1, Lpin1, Dgat1

## Metabolites
Adrenoyl-CoA; Coenzyme A; DG(20:3(8Z,11Z,14Z)/16:1(9Z)/0:0); Dihomo-γ-Linolenoyl-CoA; Dihydroxyacetone phosphate; Glycerol 3-phosphate; Hydrogen Ion; LysoPA(20:3(8Z,11Z,14Z)/0:0); NAD; NADH; PA(20:3(8Z,11Z,14Z)/16:1(9Z)); Palmitoleyl-CoA; Phosphate; TG(20:3(8Z,11Z,14Z)/16:1(9Z)/22:4(7Z,10Z,13Z,16Z)); Water

## Reactions among these elements
1. Dihydroxyacetone phosphate + NADH => Glycerol 3-phosphate + NAD; enzyme: Glycerol-3-phosphate dehydrogenase [NAD(+)], cytoplasmic (Gpd1)
2. Dihomo-γ-Linolenoyl-CoA + Glycerol 3-phosphate => Coenzyme A + LysoPA(20:3(8Z,11Z,14Z)/0:0); enzyme: Glycerol-3-phosphate acyltransferase (Gpam)
3. LysoPA(20:3(8Z,11Z,14Z)/0:0) + Palmitoleyl-CoA => Coenzyme A + PA(20:3(8Z,11Z,14Z)/16:1(9Z)); enzyme: 1-Acyl-sn-glycerol-3-phosphate acyltransferase
4. PA(20:3(8Z,11Z,14Z)/16:1(9Z)) + Water => DG(20:3(8Z,11Z,14Z)/16:1(9Z)/0:0) + Phosphate; enzyme: Phosphatidate phosphatase
5. DG(20:3(8Z,11Z,14Z)/16:1(9Z)/0:0) + Adrenoyl-CoA => TG(20:3(8Z,11Z,14Z)/16:1(9Z)/22:4(7Z,10Z,13Z,16Z)) + Coenzyme A; enzyme: Diacylglycerol O-acyltransferase

Pathway: De Novo Triacylglycerol Biosynthesis TG(20:3(8Z,11Z,14Z)/16:1(9Z)/22:4(7Z,10Z,13Z,16Z)) (PW143060)